ME_matrix_GlcAer_WT (opencobra/cobratoolbox): Reactions with no subsystem (part 316 of 494)
Organism: an organism or community that the file does not name
61636 reactions.

- b2035_mRNA_1 + 11 fmet_tRNA_met + 11 H2O + 11 rib_30_ini + 11 rib_50 -> 11 IF1_inact + 11 IF2-GDP + 11 IF3_inact + 11 H+ + 11 Phosphate + rib_ini_b2035_11. tl_ini_b2035_11_rib, no gene assigned.
- b2035_mRNA_1 + fmet_tRNA_met + H2O + rib_30_ini + rib_50 -> IF1_inact + IF2-GDP + IF3_inact + H+ + Phosphate + rib_ini_b2035_1. tl_ini_b2035_1_rib, no gene assigned.
- b2035_mRNA_1 + 22 fmet_tRNA_met + 22 H2O + 22 rib_30_ini + 22 rib_50 -> 22 IF1_inact + 22 IF2-GDP + 22 IF3_inact + 22 H+ + 22 Phosphate + rib_ini_b2035_22. tl_ini_b2035_22_rib, no gene assigned.
- GreA_mono + GreB_mono + Mfd_mono + NusA_mono + NusG_mono + Rho_hexa + RpoZ_mono + transcr_ini_b2034_cplx <-> transcr_elo_b2034_cplx. tscr_elo_b2034_ini_rho_dep, no gene assigned.
- 315 ATP C10H12N5O13P3 + 160 CTP C9H12N3O14P3 + 194 GTP C10H12N5O14P3 + 3 H2O + transcr_elo_b2034_cplx + 311 UTP C9H11N2O15P3 -> GreA_mono_inact + GreB_mono_inact + Mfd_mono_inact + NusA_mono_inact + NusG_mono_inact + Rho_hexa_inact + RpoZ_mono_inact + 3 ADP C10H12N5O10P2 + b2034_DNA_neu + b2034_mRNA + 3 H+ + hRNAP_inact + 3 Phosphate + 977 Diphosphate. tscr_elo_term_b2034_rho_dep, no gene assigned.
- b2034_DNA_neu -> b2034_DNA_act. b2034_DNA_act_bind, no gene assigned.
- b2034_mRNA -> b2034_mRNA_1. b2034_mRNA_CONV, no gene assigned.
- b2034_mRNA_1 + 19 fmet_tRNA_met + 19 H2O + 19 rib_30_ini + 19 rib_50 -> 19 IF1_inact + 19 IF2-GDP + 19 IF3_inact + 19 H+ + 19 Phosphate + rib_ini_b2034_19. tl_ini_b2034_19_rib, no gene assigned.
- b2034_mRNA_1 + fmet_tRNA_met + H2O + rib_30_ini + rib_50 -> IF1_inact + IF2-GDP + IF3_inact + H+ + Phosphate + rib_ini_b2034_1. tl_ini_b2034_1_rib, no gene assigned.
- b2034_mRNA_1 + 9 fmet_tRNA_met + 9 H2O + 9 rib_30_ini + 9 rib_50 -> 9 IF1_inact + 9 IF2-GDP + 9 IF3_inact + 9 H+ + 9 Phosphate + rib_ini_b2034_9. tl_ini_b2034_9_rib, no gene assigned.
- GreA_mono + GreB_mono + Mfd_mono + NusA_mono + NusG_mono + Rho_hexa + RpoZ_mono + transcr_ini_b2033_cplx <-> transcr_elo_b2033_cplx. tscr_elo_b2033_ini_rho_dep, no gene assigned.
- 158 ATP C10H12N5O13P3 + 99 CTP C9H12N3O14P3 + 136 GTP C10H12N5O14P3 + 3 H2O + transcr_elo_b2033_cplx + 185 UTP C9H11N2O15P3 -> GreA_mono_inact + GreB_mono_inact + Mfd_mono_inact + NusA_mono_inact + NusG_mono_inact + Rho_hexa_inact + RpoZ_mono_inact + 3 ADP C10H12N5O10P2 + b2033_DNA_neu + b2033_mRNA + 3 H+ + hRNAP_inact + 3 Phosphate + 575 Diphosphate. tscr_elo_term_b2033_rho_dep, no gene assigned.
- b2033_DNA_neu -> b2033_DNA_act. b2033_DNA_act_bind, no gene assigned.
- b2033_mRNA -> b2033_mRNA_1. b2033_mRNA_CONV, no gene assigned.
- b2033_mRNA_1 + 11 fmet_tRNA_met + 11 H2O + 11 rib_30_ini + 11 rib_50 -> 11 IF1_inact + 11 IF2-GDP + 11 IF3_inact + 11 H+ + 11 Phosphate + rib_ini_b2033_11. tl_ini_b2033_11_rib, no gene assigned.
- b2033_mRNA_1 + fmet_tRNA_met + H2O + rib_30_ini + rib_50 -> IF1_inact + IF2-GDP + IF3_inact + H+ + Phosphate + rib_ini_b2033_1. tl_ini_b2033_1_rib, no gene assigned.
- b2033_mRNA_1 + 5 fmet_tRNA_met + 5 H2O + 5 rib_30_ini + 5 rib_50 -> 5 IF1_inact + 5 IF2-GDP + 5 IF3_inact + 5 H+ + 5 Phosphate + rib_ini_b2033_5. tl_ini_b2033_5_rib, no gene assigned.
- GreA_mono + GreB_mono + Mfd_mono + NusA_mono + NusG_mono + Rho_hexa + RpoZ_mono + transcr_ini_b2032_cplx <-> transcr_elo_b2032_cplx. tscr_elo_b2032_ini_rho_dep, no gene assigned.
- 381 ATP C10H12N5O13P3 + 158 CTP C9H12N3O14P3 + 193 GTP C10H12N5O14P3 + 3 H2O + transcr_elo_b2032_cplx + 374 UTP C9H11N2O15P3 -> GreA_mono_inact + GreB_mono_inact + Mfd_mono_inact + NusA_mono_inact + NusG_mono_inact + Rho_hexa_inact + RpoZ_mono_inact + 3 ADP C10H12N5O10P2 + b2032_DNA_neu + b2032_mRNA + 3 H+ + hRNAP_inact + 3 Phosphate + 1103 Diphosphate. tscr_elo_term_b2032_rho_dep, no gene assigned.
- b2032_DNA_neu -> b2032_DNA_act. b2032_DNA_act_bind, no gene assigned.
- b2032_mRNA -> b2032_mRNA_1. b2032_mRNA_CONV, no gene assigned.
- b2032_mRNA_1 + 10 fmet_tRNA_met + 10 H2O + 10 rib_30_ini + 10 rib_50 -> 10 IF1_inact + 10 IF2-GDP + 10 IF3_inact + 10 H+ + 10 Phosphate + rib_ini_b2032_10. tl_ini_b2032_10_rib, no gene assigned.
- b2032_mRNA_1 + fmet_tRNA_met + H2O + rib_30_ini + rib_50 -> IF1_inact + IF2-GDP + IF3_inact + H+ + Phosphate + rib_ini_b2032_1. tl_ini_b2032_1_rib, no gene assigned.
- b2032_mRNA_1 + 21 fmet_tRNA_met + 21 H2O + 21 rib_30_ini + 21 rib_50 -> 21 IF1_inact + 21 IF2-GDP + 21 IF3_inact + 21 H+ + 21 Phosphate + rib_ini_b2032_21. tl_ini_b2032_21_rib, no gene assigned.
- GreA_mono + GreB_mono + Mfd_mono + NusA_mono + NusG_mono + Rho_hexa + RpoZ_mono + transcr_ini_b1804_cplx <-> transcr_elo_b1804_cplx. tscr_elo_b1804_ini_rho_dep, no gene assigned.
- 254 ATP C10H12N5O13P3 + 287 CTP C9H12N3O14P3 + 319 GTP C10H12N5O14P3 + 3 H2O + transcr_elo_b1804_cplx + 255 UTP C9H11N2O15P3 -> GreA_mono_inact + GreB_mono_inact + Mfd_mono_inact + NusA_mono_inact + NusG_mono_inact + Rho_hexa_inact + RpoZ_mono_inact + 3 ADP C10H12N5O10P2 + b1804_DNA_neu + b1804_mRNA + 3 H+ + hRNAP_inact + 3 Phosphate + 1112 Diphosphate. tscr_elo_term_b1804_rho_dep, no gene assigned.
- b1804_DNA_neu -> b1804_DNA_act. b1804_DNA_act_bind, no gene assigned.
- b1804_mRNA -> b1804_mRNA_1. b1804_mRNA_CONV, no gene assigned.
- b1804_mRNA_1 + 11 fmet_tRNA_met + 11 H2O + 11 rib_30_ini + 11 rib_50 -> 11 IF1_inact + 11 IF2-GDP + 11 IF3_inact + 11 H+ + 11 Phosphate + rib_ini_b1804_11. tl_ini_b1804_11_rib, no gene assigned.
- b1804_mRNA_1 + fmet_tRNA_met + H2O + rib_30_ini + rib_50 -> IF1_inact + IF2-GDP + IF3_inact + H+ + Phosphate + rib_ini_b1804_1. tl_ini_b1804_1_rib, no gene assigned.
- b1804_mRNA_1 + 22 fmet_tRNA_met + 22 H2O + 22 rib_30_ini + 22 rib_50 -> 22 IF1_inact + 22 IF2-GDP + 22 IF3_inact + 22 H+ + 22 Phosphate + rib_ini_b1804_22. tl_ini_b1804_22_rib, no gene assigned.
- GreA_mono + GreB_mono + Mfd_mono + NusA_mono + NusG_mono + Rho_hexa + RpoZ_mono + transcr_ini_b1212_cplx <-> transcr_elo_b1212_cplx. tscr_elo_b1212_ini_rho_dep, no gene assigned.
- 177 ATP C10H12N5O13P3 + 216 CTP C9H12N3O14P3 + 239 GTP C10H12N5O14P3 + 3 H2O + transcr_elo_b1212_cplx + 189 UTP C9H11N2O15P3 -> GreA_mono_inact + GreB_mono_inact + Mfd_mono_inact + NusA_mono_inact + NusG_mono_inact + Rho_hexa_inact + RpoZ_mono_inact + 3 ADP C10H12N5O10P2 + b1212_DNA_neu + b1212_mRNA + 3 H+ + hRNAP_inact + 3 Phosphate + 818 Diphosphate. tscr_elo_term_b1212_rho_dep, no gene assigned.
- b1212_DNA_neu -> b1212_DNA_act. b1212_DNA_act_bind, no gene assigned.
- b1212_mRNA -> b1212_mRNA_1. b1212_mRNA_CONV, no gene assigned.
- b1212_mRNA_1 + 16 fmet_tRNA_met + 16 H2O + 16 rib_30_ini + 16 rib_50 -> 16 IF1_inact + 16 IF2-GDP + 16 IF3_inact + 16 H+ + 16 Phosphate + rib_ini_b1212_16. tl_ini_b1212_16_rib, no gene assigned.
- b1212_mRNA_1 + fmet_tRNA_met + H2O + rib_30_ini + rib_50 -> IF1_inact + IF2-GDP + IF3_inact + H+ + Phosphate + rib_ini_b1212_1. tl_ini_b1212_1_rib, no gene assigned.
- b1212_mRNA_1 + 8 fmet_tRNA_met + 8 H2O + 8 rib_30_ini + 8 rib_50 -> 8 IF1_inact + 8 IF2-GDP + 8 IF3_inact + 8 H+ + 8 Phosphate + rib_ini_b1212_8. tl_ini_b1212_8_rib, no gene assigned.
- GreA_mono + GreB_mono + Mfd_mono + NusA_mono + NusG_mono + Rho_hexa + RpoZ_mono + transcr_ini_b1211_cplx <-> transcr_elo_b1211_cplx. tscr_elo_b1211_ini_rho_dep, no gene assigned.
- 275 ATP C10H12N5O13P3 + 272 CTP C9H12N3O14P3 + 295 GTP C10H12N5O14P3 + 3 H2O + transcr_elo_b1211_cplx + 228 UTP C9H11N2O15P3 -> GreA_mono_inact + GreB_mono_inact + Mfd_mono_inact + NusA_mono_inact + NusG_mono_inact + Rho_hexa_inact + RpoZ_mono_inact + 3 ADP C10H12N5O10P2 + b1211_DNA_neu + b1211_mRNA + 3 H+ + hRNAP_inact + 3 Phosphate + 1067 Diphosphate. tscr_elo_term_b1211_rho_dep, no gene assigned.
- b1211_DNA_neu -> b1211_DNA_act. b1211_DNA_act_bind, no gene assigned.
- b1211_mRNA -> b1211_mRNA_1. b1211_mRNA_CONV, no gene assigned.
- b1211_mRNA_1 + 10 fmet_tRNA_met + 10 H2O + 10 rib_30_ini + 10 rib_50 -> 10 IF1_inact + 10 IF2-GDP + 10 IF3_inact + 10 H+ + 10 Phosphate + rib_ini_b1211_10. tl_ini_b1211_10_rib, no gene assigned.
- b1211_mRNA_1 + fmet_tRNA_met + H2O + rib_30_ini + rib_50 -> IF1_inact + IF2-GDP + IF3_inact + H+ + Phosphate + rib_ini_b1211_1. tl_ini_b1211_1_rib, no gene assigned.
- b1211_mRNA_1 + 21 fmet_tRNA_met + 21 H2O + 21 rib_30_ini + 21 rib_50 -> 21 IF1_inact + 21 IF2-GDP + 21 IF3_inact + 21 H+ + 21 Phosphate + rib_ini_b1211_21. tl_ini_b1211_21_rib, no gene assigned.
- GreA_mono + GreB_mono + Mfd_mono + NusA_mono + NusG_mono + Rho_hexa + RpoZ_mono + transcr_ini_b1133_cplx <-> transcr_elo_b1133_cplx. tscr_elo_b1133_ini_rho_dep, no gene assigned.
- 259 ATP C10H12N5O13P3 + 279 CTP C9H12N3O14P3 + 309 GTP C10H12N5O14P3 + 3 H2O + transcr_elo_b1133_cplx + 247 UTP C9H11N2O15P3 -> GreA_mono_inact + GreB_mono_inact + Mfd_mono_inact + NusA_mono_inact + NusG_mono_inact + Rho_hexa_inact + RpoZ_mono_inact + 3 ADP C10H12N5O10P2 + b1133_DNA_neu + b1133_mRNA + 3 H+ + hRNAP_inact + 3 Phosphate + 1091 Diphosphate. tscr_elo_term_b1133_rho_dep, no gene assigned.
- b1133_DNA_neu -> b1133_DNA_act. b1133_DNA_act_bind, no gene assigned.
- b1133_mRNA -> b1133_mRNA_1. b1133_mRNA_CONV, no gene assigned.
- b1133_mRNA_1 + 10 fmet_tRNA_met + 10 H2O + 10 rib_30_ini + 10 rib_50 -> 10 IF1_inact + 10 IF2-GDP + 10 IF3_inact + 10 H+ + 10 Phosphate + rib_ini_b1133_10. tl_ini_b1133_10_rib, no gene assigned.
- b1133_mRNA_1 + fmet_tRNA_met + H2O + rib_30_ini + rib_50 -> IF1_inact + IF2-GDP + IF3_inact + H+ + Phosphate + rib_ini_b1133_1. tl_ini_b1133_1_rib, no gene assigned.
- b1133_mRNA_1 + 21 fmet_tRNA_met + 21 H2O + 21 rib_30_ini + 21 rib_50 -> 21 IF1_inact + 21 IF2-GDP + 21 IF3_inact + 21 H+ + 21 Phosphate + rib_ini_b1133_21. tl_ini_b1133_21_rib, no gene assigned.
- GreA_mono + GreB_mono + Mfd_mono + NusA_mono + NusG_mono + Rho_hexa + RpoZ_mono + transcr_ini_b0503_cplx <-> transcr_elo_b0503_cplx. tscr_elo_b0503_ini_rho_dep, no gene assigned.
- 252 ATP C10H12N5O13P3 + 270 CTP C9H12N3O14P3 + 332 GTP C10H12N5O14P3 + 3 H2O + transcr_elo_b0503_cplx + 228 UTP C9H11N2O15P3 -> GreA_mono_inact + GreB_mono_inact + Mfd_mono_inact + NusA_mono_inact + NusG_mono_inact + Rho_hexa_inact + RpoZ_mono_inact + 3 ADP C10H12N5O10P2 + b0503_DNA_neu + b0503_mRNA + 3 H+ + hRNAP_inact + 3 Phosphate + 1079 Diphosphate. tscr_elo_term_b0503_rho_dep, no gene assigned.
- b0503_DNA_neu -> b0503_DNA_act. b0503_DNA_act_bind, no gene assigned.
- b0503_mRNA -> b0503_mRNA_1. b0503_mRNA_CONV, no gene assigned.
- b0503_mRNA_1 + 10 fmet_tRNA_met + 10 H2O + 10 rib_30_ini + 10 rib_50 -> 10 IF1_inact + 10 IF2-GDP + 10 IF3_inact + 10 H+ + 10 Phosphate + rib_ini_b0503_10. tl_ini_b0503_10_rib, no gene assigned.
- b0503_mRNA_1 + fmet_tRNA_met + H2O + rib_30_ini + rib_50 -> IF1_inact + IF2-GDP + IF3_inact + H+ + Phosphate + rib_ini_b0503_1. tl_ini_b0503_1_rib, no gene assigned.
- b0503_mRNA_1 + 21 fmet_tRNA_met + 21 H2O + 21 rib_30_ini + 21 rib_50 -> 21 IF1_inact + 21 IF2-GDP + 21 IF3_inact + 21 H+ + 21 Phosphate + rib_ini_b0503_21. tl_ini_b0503_21_rib, no gene assigned.
- GreA_mono + GreB_mono + Mfd_mono + NusA_mono + NusG_mono + Rho_hexa + RpoZ_mono + transcr_ini_b0175_cplx <-> transcr_elo_b0175_cplx. tscr_elo_b0175_ini_rho_dep, no gene assigned.
- 155 ATP C10H12N5O13P3 + 187 CTP C9H12N3O14P3 + 241 GTP C10H12N5O14P3 + 3 H2O + transcr_elo_b0175_cplx + 262 UTP C9H11N2O15P3 -> GreA_mono_inact + GreB_mono_inact + Mfd_mono_inact + NusA_mono_inact + NusG_mono_inact + Rho_hexa_inact + RpoZ_mono_inact + 3 ADP C10H12N5O10P2 + b0175_DNA_neu + b0175_mRNA + 3 H+ + hRNAP_inact + 3 Phosphate + 842 Diphosphate. tscr_elo_term_b0175_rho_dep, no gene assigned.
- b0175_DNA_neu -> b0175_DNA_act. b0175_DNA_act_bind, no gene assigned.
- b0175_mRNA -> b0175_mRNA_1. b0175_mRNA_CONV, no gene assigned.
- b0175_mRNA_1 + 16 fmet_tRNA_met + 16 H2O + 16 rib_30_ini + 16 rib_50 -> 16 IF1_inact + 16 IF2-GDP + 16 IF3_inact + 16 H+ + 16 Phosphate + rib_ini_b0175_16. tl_ini_b0175_16_rib, no gene assigned.
- b0175_mRNA_1 + fmet_tRNA_met + H2O + rib_30_ini + rib_50 -> IF1_inact + IF2-GDP + IF3_inact + H+ + Phosphate + rib_ini_b0175_1. tl_ini_b0175_1_rib, no gene assigned.
- b0175_mRNA_1 + 8 fmet_tRNA_met + 8 H2O + 8 rib_30_ini + 8 rib_50 -> 8 IF1_inact + 8 IF2-GDP + 8 IF3_inact + 8 H+ + 8 Phosphate + rib_ini_b0175_8. tl_ini_b0175_8_rib, no gene assigned.
- GreA_mono + GreB_mono + Mfd_mono + NusA_mono + NusG_mono + Rho_hexa + RpoZ_mono + transcr_ini_b0174_cplx <-> transcr_elo_b0174_cplx. tscr_elo_b0174_ini_rho_dep, no gene assigned.
- 198 ATP C10H12N5O13P3 + 164 CTP C9H12N3O14P3 + 210 GTP C10H12N5O14P3 + 3 H2O + transcr_elo_b0174_cplx + 177 UTP C9H11N2O15P3 -> GreA_mono_inact + GreB_mono_inact + Mfd_mono_inact + NusA_mono_inact + NusG_mono_inact + Rho_hexa_inact + RpoZ_mono_inact + 3 ADP C10H12N5O10P2 + b0174_DNA_neu + b0174_mRNA + 3 H+ + hRNAP_inact + 3 Phosphate + 746 Diphosphate. tscr_elo_term_b0174_rho_dep, no gene assigned.
- b0174_DNA_neu -> b0174_DNA_act. b0174_DNA_act_bind, no gene assigned.
- b0174_mRNA -> b0174_mRNA_1. b0174_mRNA_CONV, no gene assigned.
- b0174_mRNA_1 + 14 fmet_tRNA_met + 14 H2O + 14 rib_30_ini + 14 rib_50 -> 14 IF1_inact + 14 IF2-GDP + 14 IF3_inact + 14 H+ + 14 Phosphate + rib_ini_b0174_14. tl_ini_b0174_14_rib, no gene assigned.
- b0174_mRNA_1 + fmet_tRNA_met + H2O + rib_30_ini + rib_50 -> IF1_inact + IF2-GDP + IF3_inact + H+ + Phosphate + rib_ini_b0174_1. tl_ini_b0174_1_rib, no gene assigned.
- b0174_mRNA_1 + 7 fmet_tRNA_met + 7 H2O + 7 rib_30_ini + 7 rib_50 -> 7 IF1_inact + 7 IF2-GDP + 7 IF3_inact + 7 H+ + 7 Phosphate + rib_ini_b0174_7. tl_ini_b0174_7_rib, no gene assigned.
- GreA_mono + GreB_mono + Mfd_mono + NusA_mono + NusG_mono + Rho_hexa + RpoZ_mono + transcr_ini_b0144_cplx <-> transcr_elo_b0144_cplx. tscr_elo_b0144_ini_rho_dep, no gene assigned.
- 210 ATP C10H12N5O13P3 + 253 CTP C9H12N3O14P3 + 236 GTP C10H12N5O14P3 + 3 H2O + transcr_elo_b0144_cplx + 215 UTP C9H11N2O15P3 -> GreA_mono_inact + GreB_mono_inact + Mfd_mono_inact + NusA_mono_inact + NusG_mono_inact + Rho_hexa_inact + RpoZ_mono_inact + 3 ADP C10H12N5O10P2 + b0144_DNA_neu + b0144_mRNA + 3 H+ + hRNAP_inact + 3 Phosphate + 911 Diphosphate. tscr_elo_term_b0144_rho_dep, no gene assigned.
- b0144_DNA_neu -> b0144_DNA_act. b0144_DNA_act_bind, no gene assigned.
- b0144_mRNA -> b0144_mRNA_1. b0144_mRNA_CONV, no gene assigned.
- b0144_mRNA_1 + 18 fmet_tRNA_met + 18 H2O + 18 rib_30_ini + 18 rib_50 -> 18 IF1_inact + 18 IF2-GDP + 18 IF3_inact + 18 H+ + 18 Phosphate + rib_ini_b0144_18. tl_ini_b0144_18_rib, no gene assigned.
- b0144_mRNA_1 + fmet_tRNA_met + H2O + rib_30_ini + rib_50 -> IF1_inact + IF2-GDP + IF3_inact + H+ + Phosphate + rib_ini_b0144_1. tl_ini_b0144_1_rib, no gene assigned.
- b0144_mRNA_1 + 9 fmet_tRNA_met + 9 H2O + 9 rib_30_ini + 9 rib_50 -> 9 IF1_inact + 9 IF2-GDP + 9 IF3_inact + 9 H+ + 9 Phosphate + rib_ini_b0144_9. tl_ini_b0144_9_rib, no gene assigned.
- RNAP_70 + TU0-1_DNA_act + 6 ATP C10H12N5O13P3 + 4 CTP C9H12N3O14P3 + 4 GTP C10H12N5O14P3 + 2 UTP C9H11N2O15P3 -> RpoD_mono_inact + 15 Diphosphate + transcr_ini_TU0-1_cplx. tscr_ini_TU0-1, no gene assigned.
- GreA_mono + GreB_mono + Mfd_mono + NusA_mono + NusG_mono + Rho_hexa + RpoZ_mono + transcr_ini_TU0-1_cplx <-> transcr_elo_TU0-1_cplx. tscr_elo_TU0-1_ini_rho_dep, no gene assigned.
- 951 ATP C10H12N5O13P3 + 973 CTP C9H12N3O14P3 + 1173 GTP C10H12N5O14P3 + 3 H2O + transcr_elo_TU0-1_cplx + 928 UTP C9H11N2O15P3 -> GreA_mono_inact + GreB_mono_inact + Mfd_mono_inact + NusA_mono_inact + NusG_mono_inact + Rho_hexa_inact + RpoZ_mono_inact + TU0-1_DNA_neu + TU0-1_mRNA + 3 ADP C10H12N5O10P2 + 3 H+ + hRNAP_inact + 3 Phosphate + 4022 Diphosphate. tscr_elo_term_TU0-1_rho_dep, no gene assigned.
- TU0-1_DNA_neu -> TU0-1_DNA_act. TU0-1_DNA_act_bind, no gene assigned.
- RNase_III_dim + TU0-1_mRNA <-> TU0-1_mRNA_cleav_cplx. TU0-1_cleavage_cplx, no gene assigned.
- TU0-1_mRNA_cleav_cplx + 178 H2O -> RNase_III_dim_inact + 56 AMP C10H12N5O7P + b1089_v2_mRNA + b1090_v1_mRNA + b1091_v2_mRNA + b1092_v3_mRNA + b1093_v4_mRNA + 39 CMP C9H12N3O8P + 49 GMP C10H12N5O8P + 178 H+ + 30 UMP C9H11N2O9P. TU0-1_cleavage, no gene assigned.
- b1089_v2_mRNA -> b1089_mRNA_1. b1089_v2_mRNA_CONV, no gene assigned.
- b1089_mRNA_1 + fmet_tRNA_met + H2O + rib_30_ini + rib_50 -> IF1_inact + IF2-GDP + IF3_inact + H+ + Phosphate + rib_ini_b1089_1. tl_ini_b1089_1_rib, no gene assigned.
- b1089_mRNA_1 + 3 fmet_tRNA_met + 3 H2O + 3 rib_30_ini + 3 rib_50 -> 3 IF1_inact + 3 IF2-GDP + 3 IF3_inact + 3 H+ + 3 Phosphate + rib_ini_b1089_3. tl_ini_b1089_3_rib, no gene assigned.
- b1090_v1_mRNA -> b1090_mRNA_1. b1090_v1_mRNA_CONV, no gene assigned.
- b1090_mRNA_1 + 10 fmet_tRNA_met + 10 H2O + 10 rib_30_ini + 10 rib_50 -> 10 IF1_inact + 10 IF2-GDP + 10 IF3_inact + 10 H+ + 10 Phosphate + rib_ini_b1090_10. tl_ini_b1090_10_rib, no gene assigned.
- b1090_mRNA_1 + fmet_tRNA_met + H2O + rib_30_ini + rib_50 -> IF1_inact + IF2-GDP + IF3_inact + H+ + Phosphate + rib_ini_b1090_1. tl_ini_b1090_1_rib, no gene assigned.
- b1090_mRNA_1 + 20 fmet_tRNA_met + 20 H2O + 20 rib_30_ini + 20 rib_50 -> 20 IF1_inact + 20 IF2-GDP + 20 IF3_inact + 20 H+ + 20 Phosphate + rib_ini_b1090_20. tl_ini_b1090_20_rib, no gene assigned.
- b1091_v2_mRNA -> b1091_mRNA_1. b1091_v2_mRNA_CONV, no gene assigned.
- b1091_mRNA_1 + 18 fmet_tRNA_met + 18 H2O + 18 rib_30_ini + 18 rib_50 -> 18 IF1_inact + 18 IF2-GDP + 18 IF3_inact + 18 H+ + 18 Phosphate + rib_ini_b1091_18. tl_ini_b1091_18_rib, no gene assigned.
- b1091_mRNA_1 + fmet_tRNA_met + H2O + rib_30_ini + rib_50 -> IF1_inact + IF2-GDP + IF3_inact + H+ + Phosphate + rib_ini_b1091_1. tl_ini_b1091_1_rib, no gene assigned.
- b1091_mRNA_1 + 9 fmet_tRNA_met + 9 H2O + 9 rib_30_ini + 9 rib_50 -> 9 IF1_inact + 9 IF2-GDP + 9 IF3_inact + 9 H+ + 9 Phosphate + rib_ini_b1091_9. tl_ini_b1091_9_rib, no gene assigned.
- b1092_v3_mRNA -> b1092_mRNA_1. b1092_v3_mRNA_CONV, no gene assigned.
- b1092_mRNA_1 + 18 fmet_tRNA_met + 18 H2O + 18 rib_30_ini + 18 rib_50 -> 18 IF1_inact + 18 IF2-GDP + 18 IF3_inact + 18 H+ + 18 Phosphate + rib_ini_b1092_18. tl_ini_b1092_18_rib, no gene assigned.
- b1092_mRNA_1 + fmet_tRNA_met + H2O + rib_30_ini + rib_50 -> IF1_inact + IF2-GDP + IF3_inact + H+ + Phosphate + rib_ini_b1092_1. tl_ini_b1092_1_rib, no gene assigned.
- b1092_mRNA_1 + 9 fmet_tRNA_met + 9 H2O + 9 rib_30_ini + 9 rib_50 -> 9 IF1_inact + 9 IF2-GDP + 9 IF3_inact + 9 H+ + 9 Phosphate + rib_ini_b1092_9. tl_ini_b1092_9_rib, no gene assigned.
- b1093_v4_mRNA -> b1093_mRNA_1. b1093_v4_mRNA_CONV, no gene assigned.
- b1093_mRNA_1 + 14 fmet_tRNA_met + 14 H2O + 14 rib_30_ini + 14 rib_50 -> 14 IF1_inact + 14 IF2-GDP + 14 IF3_inact + 14 H+ + 14 Phosphate + rib_ini_b1093_14. tl_ini_b1093_14_rib, no gene assigned.
- b1093_mRNA_1 + fmet_tRNA_met + H2O + rib_30_ini + rib_50 -> IF1_inact + IF2-GDP + IF3_inact + H+ + Phosphate + rib_ini_b1093_1. tl_ini_b1093_1_rib, no gene assigned.
- b1093_mRNA_1 + 7 fmet_tRNA_met + 7 H2O + 7 rib_30_ini + 7 rib_50 -> 7 IF1_inact + 7 IF2-GDP + 7 IF3_inact + 7 H+ + 7 Phosphate + rib_ini_b1093_7. tl_ini_b1093_7_rib, no gene assigned.
- b3416_v1_mRNA -> b3416_mRNA_1. b3416_v1_mRNA_CONV, no gene assigned.
- b3416_mRNA_1 + fmet_tRNA_met + H2O + rib_30_ini + rib_50 -> IF1_inact + IF2-GDP + IF3_inact + H+ + Phosphate + rib_ini_b3416_1. tl_ini_b3416_1_rib, no gene assigned.
- b3416_mRNA_1 + 20 fmet_tRNA_met + 20 H2O + 20 rib_30_ini + 20 rib_50 -> 20 IF1_inact + 20 IF2-GDP + 20 IF3_inact + 20 H+ + 20 Phosphate + rib_ini_b3416_20. tl_ini_b3416_20_rib, no gene assigned.
- b3416_mRNA_1 + 40 fmet_tRNA_met + 40 H2O + 40 rib_30_ini + 40 rib_50 -> 40 IF1_inact + 40 IF2-GDP + 40 IF3_inact + 40 H+ + 40 Phosphate + rib_ini_b3416_40. tl_ini_b3416_40_rib, no gene assigned.
- GreA_mono + GreB_mono + Mfd_mono + NusA_mono + NusG_mono + Rho_hexa + RpoZ_mono + transcr_ini_TU0-12806_cplx <-> transcr_elo_TU0-12806_cplx. tscr_elo_TU0-12806_ini_rho_dep, no gene assigned.
- TU-8412_DNA_neu -> TU-8412_DNA_act. TU-8412_DNA_act_bind, no gene assigned.
- TU-8407_DNA_neu -> TU-8407_DNA_act. TU-8407_DNA_act_bind, no gene assigned.
- b1084_mRNA -> b1084_mRNA_1. b1084_mRNA_CONV, no gene assigned.
- b1084_mRNA_1 + fmet_tRNA_met + H2O + rib_30_ini + rib_50 -> IF1_inact + IF2-GDP + IF3_inact + H+ + Phosphate + rib_ini_b1084_1. tl_ini_b1084_1_rib, no gene assigned.
- b1084_mRNA_1 + 31 fmet_tRNA_met + 31 H2O + 31 rib_30_ini + 31 rib_50 -> 31 IF1_inact + 31 IF2-GDP + 31 IF3_inact + 31 H+ + 31 Phosphate + rib_ini_b1084_31. tl_ini_b1084_31_rib, no gene assigned.
- b1084_mRNA_1 + 62 fmet_tRNA_met + 62 H2O + 62 rib_30_ini + 62 rib_50 -> 62 IF1_inact + 62 IF2-GDP + 62 IF3_inact + 62 H+ + 62 Phosphate + rib_ini_b1084_62. tl_ini_b1084_62_rib, no gene assigned.
- TU-8398_DNA_neu -> TU-8398_DNA_act. TU-8398_DNA_act_bind, no gene assigned.
- TU-8397_DNA_neu -> TU-8397_DNA_act. TU-8397_DNA_act_bind, no gene assigned.
- b3181_mRNA -> b3181_mRNA_1. b3181_mRNA_CONV, no gene assigned.
- b3181_mRNA_1 + fmet_tRNA_met + H2O + rib_30_ini + rib_50 -> IF1_inact + IF2-GDP + IF3_inact + H+ + Phosphate + rib_ini_b3181_1. tl_ini_b3181_1_rib, no gene assigned.
- b3181_mRNA_1 + 4 fmet_tRNA_met + 4 H2O + 4 rib_30_ini + 4 rib_50 -> 4 IF1_inact + 4 IF2-GDP + 4 IF3_inact + 4 H+ + 4 Phosphate + rib_ini_b3181_4. tl_ini_b3181_4_rib, no gene assigned.
- b3181_mRNA_1 + 9 fmet_tRNA_met + 9 H2O + 9 rib_30_ini + 9 rib_50 -> 9 IF1_inact + 9 IF2-GDP + 9 IF3_inact + 9 H+ + 9 Phosphate + rib_ini_b3181_9. tl_ini_b3181_9_rib, no gene assigned.
- TU-8390_DNA_neu -> TU-8390_DNA_act. TU-8390_DNA_act_bind, no gene assigned.
- b0884_mRNA -> b0884_mRNA_1. b0884_mRNA_CONV, no gene assigned.
- b0884_mRNA_1 + fmet_tRNA_met + H2O + rib_30_ini + rib_50 -> IF1_inact + IF2-GDP + IF3_inact + H+ + Phosphate + rib_ini_b0884_1. tl_ini_b0884_1_rib, no gene assigned.
- b0884_mRNA_1 + 2 fmet_tRNA_met + 2 H2O + 2 rib_30_ini + 2 rib_50 -> 2 IF1_inact + 2 IF2-GDP + 2 IF3_inact + 2 H+ + 2 Phosphate + rib_ini_b0884_2. tl_ini_b0884_2_rib, no gene assigned.
- b0884_mRNA_1 + 4 fmet_tRNA_met + 4 H2O + 4 rib_30_ini + 4 rib_50 -> 4 IF1_inact + 4 IF2-GDP + 4 IF3_inact + 4 H+ + 4 Phosphate + rib_ini_b0884_4. tl_ini_b0884_4_rib, no gene assigned.
- TU-8389_DNA_neu -> TU-8389_DNA_act. TU-8389_DNA_act_bind, no gene assigned.
- b0884_v1_mRNA -> b0884_mRNA_1. b0884_v1_mRNA_CONV, no gene assigned.
- TU-8392_DNA_neu -> TU-8392_DNA_act. TU-8392_DNA_act_bind, no gene assigned.
- IscS_mono + ThiF_mono + ThiG_mono + ThiH_mono + ThiI_mono + ThiS_mono -> IscS_ThiF_ThiH_ThiG_ThiI_ThiS_cplx. IscS_ThiF_ThiH_ThiG_ThiI_ThiS_cplx_FORM, no gene assigned.
- AcpT_tRNA_pos_47_acp3U + AcpT_tRNA_pos_47_acp3U_Prot_min_slack + 100000 AcpT_tRNA_pos_47_acp3U_Prot_max_slack ->. DM_AcpT_tRNA_pos_47_acp3U, no gene assigned.
- Up_tRNA_pos_37_t6A + Up_tRNA_pos_37_t6A_Prot_min_slack + 100000 Up_tRNA_pos_37_t6A_Prot_max_slack ->. DM_Up_tRNA_pos_37_t6A, no gene assigned.
- TruA_dim + b0673_tRNA_7 <-> b0673_tRNA_7_TruA_dim_cplx. b0673_tRNA_39_MODIF_1, no gene assigned.
- b0673_tRNA_7_TruA_dim_cplx -> TruA_dim_inact + b0673_tRNA_8. b0673_tRNA_39_MODIF_2, no gene assigned.
- AcT_tRNA_pos_34_ac4C + AcT_tRNA_pos_34_ac4C_Prot_min_slack + 100000 AcT_tRNA_pos_34_ac4C_Prot_max_slack ->. DM_AcT_tRNA_pos_34_ac4C, no gene assigned.
- PurH_mono + 5-Formamido-1-(5-phospho-D-ribosyl)imidazole-4-carboxamide -> PurH_fprica_cplx_R_2. IMPC_PurH_E, no gene assigned.
- PurH_fprica_cplx_R_2 -> PurH_imp_cplx_R. IMPC_PurH_F, no gene assigned.
- PurH_imp_cplx_R -> H2O + IMP C10H11N4O8P + PurH_mono_inact. IMPC_PurH_G, no gene assigned.
- SurE_mono + AMP C10H12N5O7P + H2O -> SurE_amp_cplx. NTD7_SurE_A, no gene assigned.
- SurE_amp_cplx -> SurE_adn_cplx. NTD7_SurE_B, no gene assigned.
- SurE_adn_cplx -> Phosphate + adn + SurE_mono_inact. NTD7_SurE_C, no gene assigned.
- SurE_mono + H2O + Diphosphate -> SurE_ppi_cplx. PPA_SurE_A, no gene assigned.
- SurE_ppi_cplx -> SurE_pi_cplx. PPA_SurE_B, no gene assigned.
- SurE_pi_cplx -> H+ + 2 Phosphate + SurE_mono_inact. PPA_SurE_C, no gene assigned.
- Cmk_mono + DM_Cmk_mono_ProtM_min_slack + 100000 DM_Cmk_mono_ProtM_max_slack ->. DM_Cmk_mono, no gene assigned.
- Orn_dim + 147 ATP C10H12N5O13P3 + b0035_mRNA_2 + degradosome + 147 H2O + 0.570254 b0035_min_slack + 787.711 b0035_max_slack <-> 147 ADP C10H12N5O10P2 + b0035_mRNA_2_degr + 147 H+ + 147 Phosphate. b0035_mRNA_degr1, no gene assigned.
- b0035_mRNA_2_degr + 590 H2O -> Orn_dim_inact + 126 AMP C10H12N5O7P + 135 CMP C9H12N3O8P + degradosome_inact + 190 GMP C10H12N5O8P + 590 H+ + 140 UMP C9H11N2O9P. b0035_mRNA_degr2, no gene assigned.
- Orn_dim + 304 ATP C10H12N5O13P3 + b0038_mRNA_2 + degradosome + 304 H2O + 0.276941 b0038_min_slack + 608.987 b0038_max_slack <-> 304 ADP C10H12N5O10P2 + b0038_mRNA_2_degr + 304 H+ + 304 Phosphate. b0038_mRNA_degr1, no gene assigned.
- b0038_mRNA_2_degr + 1217 H2O -> Orn_dim_inact + 313 AMP C10H12N5O7P + 327 CMP C9H12N3O8P + degradosome_inact + 314 GMP C10H12N5O8P + 1217 H+ + 264 UMP C9H11N2O9P. b0038_mRNA_degr2, no gene assigned.
- Orn_dim + 285 ATP C10H12N5O13P3 + b0039_mRNA_2 + degradosome + 285 H2O + 0.295097 b0039_min_slack + 926.719 b0039_max_slack <-> 285 ADP C10H12N5O10P2 + b0039_mRNA_2_degr + 285 H+ + 285 Phosphate. b0039_mRNA_degr1, no gene assigned.
- b0039_mRNA_2_degr + 1142 H2O -> Orn_dim_inact + 273 AMP C10H12N5O7P + 277 CMP C9H12N3O8P + degradosome_inact + 339 GMP C10H12N5O8P + 1142 H+ + 254 UMP C9H11N2O9P. b0039_mRNA_degr2, no gene assigned.
- Orn_dim + 378 ATP C10H12N5O13P3 + b0040_mRNA_2 + degradosome + 378 H2O + 0.222685 b0040_min_slack + 344.21 b0040_max_slack <-> 378 ADP C10H12N5O10P2 + b0040_mRNA_2_degr + 378 H+ + 378 Phosphate. b0040_mRNA_degr1, no gene assigned.
- b0040_mRNA_2_degr + 1514 H2O -> Orn_dim_inact + 305 AMP C10H12N5O7P + ATP C10H12N5O13P3 + 385 CMP C9H12N3O8P + degradosome_inact + 400 GMP C10H12N5O8P + 1514 H+ + 424 UMP C9H11N2O9P. b0040_mRNA_degr2, no gene assigned.
- Orn_dim + 132 ATP C10H12N5O13P3 + b0046_mRNA_2 + degradosome + 132 H2O + 0.634569 b0046_min_slack + 456.74 b0046_max_slack <-> 132 ADP C10H12N5O10P2 + b0046_mRNA_2_degr + 132 H+ + 132 Phosphate. b0046_mRNA_degr1, no gene assigned.
- b0046_mRNA_2_degr + 530 H2O -> Orn_dim_inact + 113 AMP C10H12N5O7P + ATP C10H12N5O13P3 + 143 CMP C9H12N3O8P + degradosome_inact + 147 GMP C10H12N5O8P + 530 H+ + 127 UMP C9H11N2O9P. b0046_mRNA_degr2, no gene assigned.
- Orn_dim + 463 ATP C10H12N5O13P3 + b0047_mRNA_2 + degradosome + 463 H2O + 0.181111 b0047_min_slack + 549.412 b0047_max_slack <-> 463 ADP C10H12N5O10P2 + b0047_mRNA_2_degr + 463 H+ + 463 Phosphate. b0047_mRNA_degr1, no gene assigned.
- b0047_mRNA_2_degr + 1854 H2O -> Orn_dim_inact + 364 AMP C10H12N5O7P + 441 CMP C9H12N3O8P + degradosome_inact + 590 GMP C10H12N5O8P + 1854 H+ + 460 UMP C9H11N2O9P. b0047_mRNA_degr2, no gene assigned.
- Orn_dim + 120 ATP C10H12N5O13P3 + b0048_mRNA_2 + degradosome + 120 H2O + 0.701852 b0048_min_slack + 410.404 b0048_max_slack <-> 120 ADP C10H12N5O10P2 + b0048_mRNA_2_degr + 120 H+ + 120 Phosphate. b0048_mRNA_degr1, no gene assigned.
- b0048_mRNA_2_degr + 479 H2O -> Orn_dim_inact + 119 AMP C10H12N5O7P + ATP C10H12N5O13P3 + 116 CMP C9H12N3O8P + degradosome_inact + 137 GMP C10H12N5O8P + 479 H+ + 107 UMP C9H11N2O9P. b0048_mRNA_degr2, no gene assigned.
- Orn_dim + 210 ATP C10H12N5O13P3 + b0049_mRNA_2 + degradosome + 210 H2O + 0.399989 b0049_min_slack + 238.299 b0049_max_slack <-> 210 ADP C10H12N5O10P2 + b0049_mRNA_2_degr + 210 H+ + 210 Phosphate. b0049_mRNA_degr1, no gene assigned.
- b0049_mRNA_2_degr + 842 H2O -> Orn_dim_inact + 185 AMP C10H12N5O7P + 218 CMP C9H12N3O8P + degradosome_inact + 252 GMP C10H12N5O8P + 842 H+ + 188 UMP C9H11N2O9P. b0049_mRNA_degr2, no gene assigned.
- Orn_dim + 94 ATP C10H12N5O13P3 + b0050_mRNA_2 + degradosome + 94 H2O + 0.89074 b0050_min_slack + 304.494 b0050_max_slack <-> 94 ADP C10H12N5O10P2 + b0050_mRNA_2_degr + 94 H+ + 94 Phosphate. b0050_mRNA_degr1, no gene assigned.
- b0050_mRNA_2_degr + 377 H2O -> Orn_dim_inact + 92 AMP C10H12N5O7P + 102 CMP C9H12N3O8P + degradosome_inact + 94 GMP C10H12N5O8P + 377 H+ + 90 UMP C9H11N2O9P. b0050_mRNA_degr2, no gene assigned.
- Orn_dim + 204 ATP C10H12N5O13P3 + b0051_mRNA_2 + degradosome + 204 H2O + 0.410195 b0051_min_slack + 211.822 b0051_max_slack <-> 204 ADP C10H12N5O10P2 + b0051_mRNA_2_degr + 204 H+ + 204 Phosphate. b0051_mRNA_degr1, no gene assigned.
- b0051_mRNA_2_degr + 817 H2O -> Orn_dim_inact + 195 AMP C10H12N5O7P + 220 CMP C9H12N3O8P + degradosome_inact + 215 GMP C10H12N5O8P + 817 H+ + 188 UMP C9H11N2O9P. b0051_mRNA_degr2, no gene assigned.
- Orn_dim + 247 ATP C10H12N5O13P3 + b0052_mRNA_2 + degradosome + 247 H2O + 0.340657 b0052_min_slack + 344.21 b0052_max_slack <-> 247 ADP C10H12N5O10P2 + b0052_mRNA_2_degr + 247 H+ + 247 Phosphate. b0052_mRNA_degr1, no gene assigned.
- b0052_mRNA_2_degr + 988 H2O -> Orn_dim_inact + 204 AMP C10H12N5O7P + 277 CMP C9H12N3O8P + degradosome_inact + 281 GMP C10H12N5O8P + 988 H+ + 227 UMP C9H11N2O9P. b0052_mRNA_degr2, no gene assigned.
- Orn_dim + 321 ATP C10H12N5O13P3 + b0053_mRNA_2 + degradosome + 321 H2O + 0.262105 b0053_min_slack + 344.21 b0053_max_slack <-> 321 ADP C10H12N5O10P2 + b0053_mRNA_2_degr + 321 H+ + 321 Phosphate. b0053_mRNA_degr1, no gene assigned.
- b0053_mRNA_2_degr + 1286 H2O -> Orn_dim_inact + 336 AMP C10H12N5O7P + ATP C10H12N5O13P3 + 344 CMP C9H12N3O8P + degradosome_inact + 349 GMP C10H12N5O8P + 1286 H+ + 257 UMP C9H11N2O9P. b0053_mRNA_degr2, no gene assigned.
- Orn_dim + 588 ATP C10H12N5O13P3 + b0054_mRNA_2 + degradosome + 588 H2O + 0.14329 b0054_min_slack + 377.307 b0054_max_slack <-> 588 ADP C10H12N5O10P2 + b0054_mRNA_2_degr + 588 H+ + 588 Phosphate. b0054_mRNA_degr1, no gene assigned.
- b0054_mRNA_2_degr + 2354 H2O -> Orn_dim_inact + 603 AMP C10H12N5O7P + ATP C10H12N5O13P3 + 615 CMP C9H12N3O8P + degradosome_inact + 595 GMP C10H12N5O8P + 2354 H+ + 541 UMP C9H11N2O9P. b0054_mRNA_degr2, no gene assigned.
- Orn_dim + 165 ATP C10H12N5O13P3 + b0058_mRNA_2 + degradosome + 165 H2O + 0.510727 b0058_min_slack + 383.927 b0058_max_slack <-> 165 ADP C10H12N5O10P2 + b0058_mRNA_2_degr + 165 H+ + 165 Phosphate. b0058_mRNA_degr1, no gene assigned.
- b0058_mRNA_2_degr + 659 H2O -> Orn_dim_inact + 161 AMP C10H12N5O7P + 154 CMP C9H12N3O8P + degradosome_inact + 202 GMP C10H12N5O8P + 659 H+ + 143 UMP C9H11N2O9P. b0058_mRNA_degr2, no gene assigned.
- Orn_dim + 726 ATP C10H12N5O13P3 + b0059_mRNA_2 + degradosome + 726 H2O + 0.11609 b0059_min_slack + 377.307 b0059_max_slack <-> 726 ADP C10H12N5O10P2 + b0059_mRNA_2_degr + 726 H+ + 726 Phosphate. b0059_mRNA_degr1, no gene assigned.
- b0059_mRNA_2_degr + 2906 H2O -> Orn_dim_inact + 676 AMP C10H12N5O7P + ATP C10H12N5O13P3 + 777 CMP C9H12N3O8P + degradosome_inact + 819 GMP C10H12N5O8P + 2906 H+ + 634 UMP C9H11N2O9P. b0059_mRNA_degr2, no gene assigned.
- Orn_dim + 174 ATP C10H12N5O13P3 + b0061_mRNA_2 + degradosome + 174 H2O + 0.484348 b0061_min_slack + 734.756 b0061_max_slack <-> 174 ADP C10H12N5O10P2 + b0061_mRNA_2_degr + 174 H+ + 174 Phosphate. b0061_mRNA_degr1, no gene assigned.
- b0061_mRNA_2_degr + 695 H2O -> Orn_dim_inact + 175 AMP C10H12N5O7P + 200 CMP C9H12N3O8P + degradosome_inact + 185 GMP C10H12N5O8P + 695 H+ + 136 UMP C9H11N2O9P. b0061_mRNA_degr2, no gene assigned.
- Orn_dim + 375 ATP C10H12N5O13P3 + b0062_mRNA_2 + degradosome + 375 H2O + 0.224462 b0062_min_slack + 483.218 b0062_max_slack <-> 375 ADP C10H12N5O10P2 + b0062_mRNA_2_degr + 375 H+ + 375 Phosphate. b0062_mRNA_degr1, no gene assigned.
- b0062_mRNA_2_degr + 1502 H2O -> Orn_dim_inact + 345 AMP C10H12N5O7P + 418 CMP C9H12N3O8P + degradosome_inact + 416 GMP C10H12N5O8P + 1502 H+ + 324 UMP C9H11N2O9P. b0062_mRNA_degr2, no gene assigned.
- Orn_dim + 425 ATP C10H12N5O13P3 + b0063_mRNA_2 + degradosome + 425 H2O + 0.198349 b0063_min_slack + 701.659 b0063_max_slack <-> 425 ADP C10H12N5O10P2 + b0063_mRNA_2_degr + 425 H+ + 425 Phosphate. b0063_mRNA_degr1, no gene assigned.
- b0063_mRNA_2_degr + 1700 H2O -> Orn_dim_inact + 349 AMP C10H12N5O7P + ATP C10H12N5O13P3 + 486 CMP C9H12N3O8P + degradosome_inact + 501 GMP C10H12N5O8P + 1700 H+ + 364 UMP C9H11N2O9P. b0063_mRNA_degr2, no gene assigned.
- Orn_dim + 170 ATP C10H12N5O13P3 + b0066_mRNA_2 + degradosome + 170 H2O + 0.482272 b0066_min_slack + 476.599 b0066_max_slack <-> 170 ADP C10H12N5O10P2 + b0066_mRNA_2_degr + 170 H+ + 170 Phosphate. b0066_mRNA_degr1, no gene assigned.
- b0066_mRNA_2_degr + 681 H2O -> Orn_dim_inact + 141 AMP C10H12N5O7P + 174 CMP C9H12N3O8P + degradosome_inact + 220 GMP C10H12N5O8P + 681 H+ + 147 UMP C9H11N2O9P. b0066_mRNA_degr2, no gene assigned.
- Orn_dim + 396 ATP C10H12N5O13P3 + b0067_mRNA_2 + degradosome + 396 H2O + 0.209423 b0067_min_slack + 496.457 b0067_max_slack <-> 396 ADP C10H12N5O10P2 + b0067_mRNA_2_degr + 396 H+ + 396 Phosphate. b0067_mRNA_degr1, no gene assigned.
- b0067_mRNA_2_degr + 1585 H2O -> Orn_dim_inact + 249 AMP C10H12N5O7P + 438 CMP C9H12N3O8P + degradosome_inact + 488 GMP C10H12N5O8P + 1585 H+ + 411 UMP C9H11N2O9P. b0067_mRNA_degr2, no gene assigned.
- Orn_dim + 246 ATP C10H12N5O13P3 + b0068_mRNA_2 + degradosome + 246 H2O + 0.342732 b0068_min_slack + 655.323 b0068_max_slack <-> 246 ADP C10H12N5O10P2 + b0068_mRNA_2_degr + 246 H+ + 246 Phosphate. b0068_mRNA_degr1, no gene assigned.
- b0068_mRNA_2_degr + 983 H2O -> Orn_dim_inact + 251 AMP C10H12N5O7P + 259 CMP C9H12N3O8P + degradosome_inact + 265 GMP C10H12N5O8P + 983 H+ + 209 UMP C9H11N2O9P. b0068_mRNA_degr2, no gene assigned.
- Orn_dim + 414 ATP C10H12N5O13P3 + b0069_mRNA_2 + degradosome + 414 H2O + 0.203736 b0069_min_slack + 496.457 b0069_max_slack <-> 414 ADP C10H12N5O10P2 + b0069_mRNA_2_degr + 414 H+ + 414 Phosphate. b0069_mRNA_degr1, no gene assigned.
- b0069_mRNA_2_degr + 1655 H2O -> Orn_dim_inact + 382 AMP C10H12N5O7P + ATP C10H12N5O13P3 + 462 CMP C9H12N3O8P + degradosome_inact + 447 GMP C10H12N5O8P + 1655 H+ + 364 UMP C9H11N2O9P. b0069_mRNA_degr2, no gene assigned.
- Orn_dim + 294 ATP C10H12N5O13P3 + b0070_mRNA_2 + degradosome + 294 H2O + 0.286094 b0070_min_slack + 377.307 b0070_max_slack <-> 294 ADP C10H12N5O10P2 + b0070_mRNA_2_degr + 294 H+ + 294 Phosphate. b0070_mRNA_degr1, no gene assigned.
- b0070_mRNA_2_degr + 1178 H2O -> Orn_dim_inact + 241 AMP C10H12N5O7P + 232 CMP C9H12N3O8P + degradosome_inact + 340 GMP C10H12N5O8P + 1178 H+ + 366 UMP C9H11N2O9P. b0070_mRNA_degr2, no gene assigned.
- Orn_dim + 151 ATP C10H12N5O13P3 + b0071_mRNA_2 + degradosome + 151 H2O + 0.556163 b0071_min_slack + 344.21 b0071_max_slack <-> 151 ADP C10H12N5O10P2 + b0071_mRNA_2_degr + 151 H+ + 151 Phosphate. b0071_mRNA_degr1, no gene assigned.
- b0071_mRNA_2_degr + 605 H2O -> Orn_dim_inact + 150 AMP C10H12N5O7P + 150 CMP C9H12N3O8P + degradosome_inact + 162 GMP C10H12N5O8P + 605 H+ + 144 UMP C9H11N2O9P. b0071_mRNA_degr2, no gene assigned.
- Orn_dim + 350 ATP C10H12N5O13P3 + b0072_mRNA_2 + degradosome + 350 H2O + 0.240792 b0072_min_slack + 344.21 b0072_max_slack <-> 350 ADP C10H12N5O10P2 + b0072_mRNA_2_degr + 350 H+ + 350 Phosphate. b0072_mRNA_degr1, no gene assigned.
- b0072_mRNA_2_degr + 1400 H2O -> Orn_dim_inact + 346 AMP C10H12N5O7P + 386 CMP C9H12N3O8P + degradosome_inact + 395 GMP C10H12N5O8P + 1400 H+ + 274 UMP C9H11N2O9P. b0072_mRNA_degr2, no gene assigned.
- Orn_dim + 272 ATP C10H12N5O13P3 + b0073_mRNA_2 + degradosome + 272 H2O + 0.308866 b0073_min_slack + 344.21 b0073_max_slack <-> 272 ADP C10H12N5O10P2 + b0073_mRNA_2_degr + 272 H+ + 272 Phosphate. b0073_mRNA_degr1, no gene assigned.
- b0073_mRNA_2_degr + 1090 H2O -> Orn_dim_inact + 252 AMP C10H12N5O7P + 298 CMP C9H12N3O8P + degradosome_inact + 308 GMP C10H12N5O8P + 1090 H+ + 233 UMP C9H11N2O9P. b0073_mRNA_degr2, no gene assigned.
- Orn_dim + 393 ATP C10H12N5O13P3 + b0074_mRNA_2 + degradosome + 393 H2O + 0.214616 b0074_min_slack + 344.21 b0074_max_slack <-> 393 ADP C10H12N5O10P2 + b0074_mRNA_2_degr + 393 H+ + 393 Phosphate. b0074_mRNA_degr1, no gene assigned.
- b0074_mRNA_2_degr + 1571 H2O -> Orn_dim_inact + 411 AMP C10H12N5O7P + 411 CMP C9H12N3O8P + degradosome_inact + 422 GMP C10H12N5O8P + 1571 H+ + 328 UMP C9H11N2O9P. b0074_mRNA_degr2, no gene assigned.
- Orn_dim + 21 ATP C10H12N5O13P3 + b0075_mRNA_2 + degradosome + 21 H2O + 3.83626 b0075_min_slack + 463.36 b0075_max_slack <-> 21 ADP C10H12N5O10P2 + b0075_mRNA_2_degr + 21 H+ + 21 Phosphate. b0075_mRNA_degr1, no gene assigned.
- b0075_mRNA_2_degr + 86 H2O -> Orn_dim_inact + 20 AMP C10H12N5O7P + ATP C10H12N5O13P3 + 23 CMP C9H12N3O8P + degradosome_inact + 18 GMP C10H12N5O8P + 86 H+ + 25 UMP C9H11N2O9P. b0075_mRNA_degr2, no gene assigned.
- Orn_dim + 431 ATP C10H12N5O13P3 + b0077_mRNA_2 + degradosome + 431 H2O + 0.195591 b0077_min_slack + 344.21 b0077_max_slack <-> 431 ADP C10H12N5O10P2 + b0077_mRNA_2_degr + 431 H+ + 431 Phosphate. b0077_mRNA_degr1, no gene assigned.
- b0077_mRNA_2_degr + 1724 H2O -> Orn_dim_inact + 398 AMP C10H12N5O7P + ATP C10H12N5O13P3 + 406 CMP C9H12N3O8P + degradosome_inact + 507 GMP C10H12N5O8P + 1724 H+ + 413 UMP C9H11N2O9P. b0077_mRNA_degr2, no gene assigned.
- Orn_dim + 123 ATP C10H12N5O13P3 + b0078_mRNA_2 + degradosome + 123 H2O + 0.684768 b0078_min_slack + 344.21 b0078_max_slack <-> 123 ADP C10H12N5O10P2 + b0078_mRNA_2_degr + 123 H+ + 123 Phosphate. b0078_mRNA_degr1, no gene assigned.
- b0078_mRNA_2_degr + 491 H2O -> Orn_dim_inact + 124 AMP C10H12N5O7P + 109 CMP C9H12N3O8P + degradosome_inact + 138 GMP C10H12N5O8P + 491 H+ + 121 UMP C9H11N2O9P. b0078_mRNA_degr2, no gene assigned.
- Orn_dim + 114 ATP C10H12N5O13P3 + b0081_mRNA_2 + degradosome + 114 H2O + 0.733893 b0081_min_slack + 344.21 b0081_max_slack <-> 114 ADP C10H12N5O10P2 + b0081_mRNA_2_degr + 114 H+ + 114 Phosphate. b0081_mRNA_degr1, no gene assigned.
- b0081_mRNA_2_degr + 458 H2O -> Orn_dim_inact + 115 AMP C10H12N5O7P + 110 CMP C9H12N3O8P + degradosome_inact + 129 GMP C10H12N5O8P + 458 H+ + 105 UMP C9H11N2O9P. b0081_mRNA_degr2, no gene assigned.
- 4 Rne_mono + 2 zn2 <-> RNase_E_tetra. RNase_E_TETRAM, no gene assigned.
- RNase_E_tetra + RNase_Gen + RNase_P_cplx + b1231_RNA_pre <-> b1231_RNA_cut_cplx. b1231_trimming_cplx, no gene assigned.
- b1231_RNA_cut_cplx + H2O -> RNase_E_tetra_inact + RNase_Gen_inact + RNase_P_cplx_inact + b1231_RNA + H+ + Diphosphate. b1231_trimming, no gene assigned.
- RNase_E_tetra + RNase_Gen + RNase_P_cplx + b3123_v1_RNA_pre <-> b3123_v1_RNA_cut_cplx. b3123_v1_trimming_cplx, no gene assigned.